One subsystem of 2702.422 (emmamglass/bacterialvaginosis_interactions), a genome-scale metabolic model of Gardnerella vaginalis: 14 reactions and 12 genes.
The model file names no subsystems; reactions are grouped by the subsystem or pathway that their identifiers have in BiGG, VMH, KEGG or MetaCyc, so a group may be only a fragment of its pathway.
The model names genes by KEGG entries, such as car:cauri_1343. These are probably homologs, not this organism's own genes.

1. L-Ornithine Ammonia-Lyase (Cyclizing; L-Proline-Forming), EC 4.3.1.12
   Ornithine -> L-Proline + NH3  (cytosol)
   Genes: car:cauri_1343

2. 1-pyrroline-5-carboxylate reductase, EC 1.5.1.2
   NADP + L-Proline <-> 1-Pyrroline-5-carboxylate + NADPH + 2 H+  (cytosol)
   Genes: gvg:HMPREF0421_20704

3. 1-pyrroline-5-carboxylate reductase, EC 1.5.1.2
   NAD + L-Proline <-> NADH + 2 H+ + 1-Pyrroline-5-carboxylate  (cytosol)
   Genes: gvg:HMPREF0421_20704

4. Proline Racemase, EC 5.1.1.4
   L-Proline -> D-Proline  (cytosol)
   Genes: hdi:HDIA_0807

5. 4-Guanidinobutanamide amidohydrolase, EC 3.5.1.4
   4-Guanidinobutanamide + H2O -> 4-Guanidinobutanoate + NH3  (cytosol)
   Genes: lagg:B0E33_10030 or vei:Veis_0353

6. HPROa, EC 1.5.1.2
   trans-4-Hydroxy-L-proline + NAD <-> 3-Hydroxy-L-1-pyrroline-5-carboxylate + NADH + 2 H+  (cytosol)
   Genes: gvg:HMPREF0421_20704

7. L-hydroxyproline dehydrogenase (NADP), EC 1.5.1.2
   NADP + trans-4-Hydroxy-L-proline <-> NADPH + 2 H+ + 3-Hydroxy-L-1-pyrroline-5-carboxylate  (cytosol)
   Genes: gvg:HMPREF0421_20704

8. rxn05124, EC 1.4.3.-, 1.4.3.M3
   gamma-L-Glutamylputrescine + H2O + O2 -> gamma-glutamyl-gamma-butyraldehyde + H2O2 + NH3  (cytosol)
   Genes: bac:BamMC406_5161

9. L-erythro-4-Hydroxyglutamate:2-oxoglutarate aminotransferase, EC 2.6.1.1, 2.6.1.23
   (2S,4R)-2-amino-4-hydroxypentanedioate + 2-Oxoglutarate <-> (2R)-2-hydroxy-4-oxopentanedioate + L-Glutamate  (cytosol)
   Genes: gvg:HMPREF0421_20325

10. Amino-Acid N-Acetyltransferase, EC 2.3.1.1
   Acetyl-CoA + L-Glutamate -> N-Acetyl-L-glutamate + CoA + H+  (cytosol)
   Genes: cig:E7741_00380

11. ATP-L-glutamate 5-phosphotransferase, EC 2.7.2.11
   ATP + L-Glutamate <-> ADP + L-Glutamyl 5-phosphate  (cytosol)
   Genes: gvh:HMPREF9231_1231

12. Glutamate-5-Semialdehyde Dehydrogenase, Glyoxysome, EC 1.2.1.41
   L-Glutamyl 5-phosphate + NADPH + H+ -> L-Glutamate5-semialdehyde + NADP + Phosphate  (cytosol)
   Genes: gvh:HMPREF9231_0705

13. Ornithine Decarboxylase, EC 4.1.1.17
   Ornithine + H+ -> CO2 + Putrescine  (cytosol)
   Genes: nsh:GXM_10276

14. Acetyl-Coa:Putrescine N-Acetyltransferase, EC 2.3.1.57
   Putrescine + Acetyl-CoA -> N-Acetylputrescine + CoA + H+  (cytosol)
   Genes: frf:LO80_03075

Genes: car:cauri_1343, lagg:B0E33_10030, vei:Veis_0353, gvg:HMPREF0421_20704, bac:BamMC406_5161, gvg:HMPREF0421_20325, gvh:HMPREF9231_0705, cig:E7741_00380, frf:LO80_03075, gvh:HMPREF9231_1231, nsh:GXM_10276, hdi:HDIA_0807

Subsystem: Arginine and proline metabolism